One subsystem of AGORA2 Lactobacillus delbrueckii subsp bulgaricus ATCC 11842, a genome-scale metabolic model of Lactobacillus delbrueckii subsp bulgaricus ATCC 11842, version 2.01: 13 reactions and 18 genes.
Reactions are grouped by the subsystem they have in other AGORA2 strains.

- Acetaldehyde + Coenzyme A + Nicotinamide adenine dinucleotide <-> Acetyl-CoA + proton + Nicotinamide adenine dinucleotide - reduced in the cytoplasm. acetaldehyde dehydrogenase (acetylating) (EC 1.2.1.10), encoded by 390333.10.peg.865 or 390333.10.peg.1571 or 390333.10.peg.864 or 390333.10.peg.863.
- Acetyl-CoA + Carboxybiotin-carboxyl-carrier protein -> Holocarboxylase (biotin covalent bound to Lys residue of apoC) + Malonyl-CoA in the cytoplasm. Acetyl-CoA:carbon-dioxide ligase (ADP-forming) (EC 6.4.1.2), encoded by 390333.10.peg.852 and 390333.10.peg.853.
- Acetyl-CoA + hydrogenphosphate <-> Acetyl phosphate + Coenzyme A in the cytoplasm. phosphotransacetylase (EC 2.3.1.8), encoded by 390333.10.peg.596.
- Acetate + ATP <-> Acetyl phosphate + ADP in the cytoplasm. acetate kinase (EC 2.7.2.1), encoded by 390333.10.peg.639.
- D-Glyceraldehyde + proton + Nicotinamide adenine dinucleotide - reduced <-> Glycerol + Nicotinamide adenine dinucleotide in the cytoplasm. alcohol dehydrogenase (glycerol) (EC 1.1.1.1), encoded by 390333.10.peg.865 or 390333.10.peg.1571 or 390333.10.peg.864 or 390333.10.peg.863.
- 2 Ferricytochrome c + D-lactate -> 2 Ferrocytochrome C + 2 proton + Pyruvate in the cytoplasm. D-Lactate dehydrogenase irreversible (EC 1.1.2.4, 1.1.2.5), encoded by 390333.10.peg.930 or 390333.10.peg.89 or 390333.10.peg.1819.
- D-lactate + Nicotinamide adenine dinucleotide <-> proton + Nicotinamide adenine dinucleotide - reduced + Pyruvate in the cytoplasm. D-Lactate Dehydrogenase (EC 1.1.1.28), encoded by 390333.10.peg.930 or 390333.10.peg.89 or 390333.10.peg.1819.
- proton + O2 + hydrogenphosphate + Pyruvate -> Acetyl phosphate + Carbon dioxide + Hydrogen peroxide in the cytoplasm. pyruvate oxidase (EC 1.2.3.3), encoded by 390333.10.peg.1990 or 390333.10.peg.1435 or 390333.10.peg.1434 or 390333.10.peg.1436.
- D-lactate + Ubiquinone-8 -> Pyruvate + Ubiquinol-8 in the cytoplasm. D-lactate dehydrogenase (EC 1.1.2.4), encoded by 390333.10.peg.930 or 390333.10.peg.89 or 390333.10.peg.1819.
- 2 Ferricytochrome c + L-lactate -> 2 Ferrocytochrome C + 2 proton + Pyruvate in the cytoplasm. L-Lactate dehydrogenase, irreversible, encoded by 390333.10.peg.106 or 390333.10.peg.82.
- L-lactate + Ubiquinone-8 -> Pyruvate + Ubiquinol-8 in the cytoplasm. L-Lactate dehydrogenase (ubiquinone) (EC 1.1.2.3), encoded by 390333.10.peg.106 or 390333.10.peg.82.
- L-lactate + Menaquinone 8 -> Menaquinol 8 + Pyruvate in the cytoplasm. L-Lactate dehydrogenase (menaquinone) (EC 1.1.2.3), encoded by 390333.10.peg.106 or 390333.10.peg.82.
- proton + Oxaloacetate + hydrogenphosphate <-> Carbon dioxide + Water + Phosphoenolpyruvate in the cytoplasm. phosphoenolpyruvate carboxylase, reversible (EC 4.1.1.31), encoded by 390333.10.peg.453.

Genes: 390333.10.peg.865, 390333.10.peg.1571, 390333.10.peg.864, 390333.10.peg.863, 390333.10.peg.852, 390333.10.peg.853, 390333.10.peg.639, 390333.10.peg.930, 390333.10.peg.89, 390333.10.peg.1819, 390333.10.peg.106, 390333.10.peg.82, 390333.10.peg.453, 390333.10.peg.596, 390333.10.peg.1990, 390333.10.peg.1435, 390333.10.peg.1434, 390333.10.peg.1436

Subsystem: Pyruvate metabolism